# Cardiolipin Biosynthesis CL(18:4(6Z,9Z,12Z,15Z)/18:4(6Z,9Z,12Z,15Z)/20:3(11Z,14Z,17Z)/18:0) (SMP0660721)

Organism: Rattus norvegicus
Category: Metabolite Pathway / Metabolic

## Description
Cardiolipin (CL) is an important component of the inner mitochondrial membrane where it constitutes about 20% of the total lipid composition. It is essential for the optimal function of numerous enzymes that are involved in mitochondrial energy metabolism (Wikipedia). Cardiolipin biosynthesis occurs mainly in the mitochondria, but there also exists an alternative synthesis route for CDP-diacylglycerol that takes place in the endoplasmic reticulum. This second route may supplement this pathway. All membrane-localized enzymes are coloured dark green in the image. First, dihydroxyacetone phosphate (or glycerone phosphate) from glycolysis is used by the cytosolic enzyme glycerol-3-phosphate dehydrogenase [NAD(+)] to synthesize sn-glycerol 3-phosphate. Second, the mitochondrial outer membrane enzyme glycerol-3-phosphate acyltransferase esterifies an acyl-group to the sn-1 position of sn-glycerol 3-phosphate to form 1-acyl-sn-glycerol 3-phosphate (lysophosphatidic acid or LPA). Third, the enzyme 1-acyl-sn-glycerol-3-phosphate acyltransferase converts LPA into phosphatidic acid (PA or 1,2-diacyl-sn-glycerol 3-phosphate) by esterifying an acyl-group to the sn-2 position of the glycerol backbone. PA is then transferred to the inner mitochondrial membrane to continue cardiolipin synthesis. Fourth, magnesium-dependent phosphatidate cytidylyltransferase catalyzes the conversion of PA into CDP-diacylglycerol. Fifth, CDP-diacylglycerol--glycerol-3-phosphate 3-phosphatidyltransferase synthesizes phosphatidylglycerophosphate (PGP). Sixth, phosphatidylglycerophosphatase and protein-tyrosine phosphatase dephosphorylates PGP to form phosphatidylglycerol (PG). Last, cardiolipin synthase catalyzes the synthesis of cardiolipin by transferring a phosphatidyl group from a second CDP-diacylglycerol to PG. It requires a divalent metal cation cofactor.

## References
PMID 15057822, PMID 22673903, PMID 15489334, PMID 15632090